One subsystem of pair5_40-250REF (csiro/PLUM), a genome-scale metabolic model of Pseudomonas aeruginosa PAO1: 6 reactions.
The model file names no subsystems; reactions are grouped by the subsystem or pathway that their identifiers have in BiGG, VMH, KEGG or MetaCyc, so a group may be only a fragment of its pathway.

- Phosphatidylcholine(22:6(4Z,7Z,10Z,13Z,16Z,19Z)/18:2(9Z,12Z)) + H2O → Choline C5H14NO + 1-4,7,10,13,16,19-docosahexaenoyl-2-9,12-octadecadienoyl-sn-glycerol-3-phosphate + H+ in the cytosol. Phospholipase D (22:6(4Z,7Z,10Z,13Z,16Z,19Z)/18:2(9Z,12Z)) (phosphatidylcholine), no gene assigned.
- Phosphatidylethanolamine(18:0/16:1(9Z)) + H2O → 1-Acyl-sn-glycero-3-phosphoethanolamine (n-C18:0) + H+ + Hexadecenoate (n-C16:1) in the cytosol. Phospholipase A2 (18:0/16:1(9Z)) (phosphatidylethanolamine), no gene assigned.
- Phosphatidylcholine(16:1(9Z)/22:6(4Z,7Z,10Z,13Z,16Z,19Z)) + H2O → 1-9-hexadecenoyl-2-4,7,10,13,16,19-docosahexaenoyl-sn-glycerol-3-phosphate + Choline C5H14NO + H+ in the cytosol. Phospholipase D (16:1(9Z)/22:6(4Z,7Z,10Z,13Z,16Z,19Z)) (phosphatidylcholine), no gene assigned.
- Phosphatidylglycerophosphate (dioctadec-9-12-15-trienoyl, n-C18 3) + H2O → Phosphatidylglycerol (dioctadec-9-12-15-trienoyl, n-C18 3) + Phosphate in the cytosol. Phosphatidylglycerol phosphate phosphatase (n-C18 3), no gene assigned.
- Phosphatidylcholine(18:0/16:0) + H2O → Hexadecanoate (n-C16:0) + 1-18:0-2-lysophosphatidylcholine + H+ in the cytosol. Phospholipase A2 (18:0/16:0) (phosphatidylcholine), no gene assigned.
- Phosphatidylethanolamine(18:2(9Z,12Z)/16:1(9Z)) + H2O → Ethanolamine + 1-9,12-octadecadienoyl-2-9-hexadecenoyl-sn-glycerol-3-phosphate + H+ in the cytosol. Phospholipase D (18:2(9Z,12Z)/16:1(9Z)) (phosphatidylethanolamine), no gene assigned.

Subsystem: Fatty acid biosynthesis